Model Exported from COBRA Toolbox (pwendering/COMMIT): Reactions with no subsystem (part 1 of 9)
Organism: an organism or community that the file does not name
1865 reactions and 1264 genes.

1. MNXR94915_c
   H2O + 3-Methylbenzaldehyde + NAD+ => 2 H+ + NADH + M-toluate  (cytosol)
   Genes: Soil736|Soil736.peg.1578

2. MNXR109746_c
   H2O + 3-Methylbenzaldehyde + NADP+ <=> H+ + M-toluate + NADPH  (cytosol)
   Genes: Soil736|Soil736.peg.2256

3. MNXR95031_c
   H2O + P-methylbenzaldehyde + NAD+ => 2 H+ + NADH + P-toluate  (cytosol)
   Genes: Soil736|Soil736.peg.1578

4. MNXR103333_c
   H+ + NADH + P-toluate + O2 => Cis-1,2-Dihydroxy-4-methylcyclohexa-3,5-diene-1-carboxylate + NAD+  (cytosol)
   Genes: Soil736|Soil736.peg.4290

5. MNXR97355_c
   Cis-1,2-Dihydroxy-4-methylcyclohexa-3,5-diene-1-carboxylate + NAD+ => NADH + CO2 + 4-Methylcatechol  (cytosol)
   Genes: Soil736|Soil736.peg.2168 or Soil736|Soil736.peg.3586

6. MNXR114970_c
   Cis-1,2-Dihydroxy-4-methylcyclohexa-3,5-diene-1-carboxylate + NAD(P)+ <=> CO2 + 4-Methylcatechol + NAD(P)H  (cytosol)
   Genes: Soil736|Soil736.peg.5152

7. MNXR115974_c
   (R)-Glycerate + NAD(P)+ <=> H+ + Hydroxypyruvate + NAD(P)H  (cytosol)
   Genes: Soil736|Soil736.peg.1088

8. MNXR115935_c
   H+ + Dihydroxyacetone phosphate + NAD(P)H => Glycerol 3-phosphate + NAD(P)+  (cytosol)
   Genes: Soil736|Soil736.peg.861

9. MNXR123246_c
   Succinic semialdehyde + H2O + NAD(P)+ => 2 H+ + Succinate + NAD(P)H  (cytosol)
   Genes: Soil736|Soil736.peg.2372

10. MNXR114892_c
   L-Idonate + NAD(P)+ <=> H+ + 5-Dehydro-D-gluconate + NAD(P)H  (cytosol)
   Genes: Soil736|Soil736.peg.1434

11. MNXR124078_c
   H+ + 2-Hydroxy-3-oxopropanoate + NAD(P)H => (R)-Glycerate + NAD(P)+  (cytosol)
   Genes: Soil736|Soil736.peg.199

12. MNXR123086_c
   CoA + Malonate semialdehyde + NAD(P)+ => CO2 + Acetyl-CoA + NAD(P)H  (cytosol)
   Genes: Soil736|Soil736.peg.2546

13. MNXR140138_c
   2 H+ + NAD(P)H + (S)-1-pyrroline-5-carboxylate => L-Proline + NAD(P)+  (cytosol)
   Genes: Soil736|Soil736.peg.3031

14. MNXR103187_c
   L-Proline + FAD <=> 1-Pyrroline-5-carboxylate + FADH2  (cytosol)
   Genes: Soil736|Soil736.peg.266

15. MNXR102301_c
   1-Pyrroline-5-carboxylate + 2 H2O + NAD+ => H+ + NADH + L-Glutamate  (cytosol)
   Genes: Soil736|Soil736.peg.2222 or Soil736|Soil736.peg.5484

16. MNXR95259_c
   Acetyl-CoA + L-Glutamate => H+ + CoA + N-Acetyl-L-glutamate  (cytosol)
   Genes: Soil736|Soil736.peg.1253 or Soil736|Soil736.peg.2569 or Soil736|Soil736.peg.4030

17. MNXR95256_c
   ATP + N-Acetyl-L-glutamate => N-Acetyl-L-glutamyl 5-phosphate + ADP  (cytosol)
   Genes: Soil736|Soil736.peg.1599 or Soil736|Soil736.peg.4153

18. MNXR95530_c
   H+ + N-Acetyl-L-glutamyl 5-phosphate + NADPH => N-Acetyl-L-glutamate 5-semialdehyde + NADP+ + Phosphate  (cytosol)
   Genes: Soil736|Soil736.peg.2543 or Soil736|Soil736.peg.1129

19. MNXR95388_c
   2-Oxoglutarate + N2-Acetyl-L-ornithine <=> N-Acetyl-L-glutamate 5-semialdehyde + L-Glutamate  (cytosol)
   Genes: Soil736|Soil736.peg.2657

20. MNXR101860_c
   N-Acetyl-L-glutamate 5-semialdehyde + H2O => L-Glutamate 5-semialdehyde + Acetate  (cytosol)
   Genes: Soil736|Soil736.peg.1001 or Soil736|Soil736.peg.1705

21. MNXR99897_c
   L-Glutamate 5-semialdehyde => H+ + 1-Pyrroline-5-carboxylate + H2O  (cytosol)
   Genes: Soil736|Soil736.peg.3249

22. MNXR102302_c
   2 H+ + 1-Pyrroline-5-carboxylate + NADPH => L-Proline + NADP+  (cytosol)
   Genes: Soil736|Soil736.peg.2222

23. MNXR106886_c
   L-Proline <=> D Proline  (cytosol)
   Genes: Soil736|Soil736.peg.4122 or Soil736|Soil736.peg.4121

24. MNXR107807_c
   O2 + D Proline => H+ + Hydrogen peroxide + 1 Pyrroline 2 carboxylate  (cytosol)
   Genes: Soil736|Soil736.peg.3776 or Soil736|Soil736.peg.827 or Soil736|Soil736.peg.1416 or Soil736|Soil736.peg.4771 or Soil736|Soil736.peg.725 or Soil736|Soil736.peg.359 or Soil736|Soil736.peg.3154 or Soil736|Soil736.peg.453 or Soil736|Soil736.peg.4943 or Soil736|Soil736.peg.2882 or Soil736|Soil736.peg.3450 or Soil736|Soil736.peg.3621 or Soil736|Soil736.peg.423 or Soil736|Soil736.peg.754 or Soil736|Soil736.peg.2114 or Soil736|Soil736.peg.2006 or Soil736|Soil736.peg.1968 or Soil736|Soil736.peg.5415 or Soil736|Soil736.peg.1484 or Soil736|Soil736.peg.3818 or Soil736|Soil736.peg.5153 or Soil736|Soil736.peg.369 or Soil736|Soil736.peg.3153 or Soil736|Soil736.peg.2134 or Soil736|Soil736.peg.3647 or Soil736|Soil736.peg.5159 or Soil736|Soil736.peg.3317

25. MNXR116171_c
   2 H+ + 1 Pyrroline 2 carboxylate + NAD(P)H => L-Proline + NAD(P)+  (cytosol)
   Genes: Soil736|Soil736.peg.204 or Soil736|Soil736.peg.1378 or Soil736|Soil736.peg.3602 or Soil736|Soil736.peg.4034

26. MNXR110502_c
   L-Proline + Peptidyl-carrier protein + ATP <=> Diphosphate + AMP + L-Prolyl-[pcp]  (cytosol)
   Genes: Soil736|Soil736.peg.1076

27. R12057_c
   Peptidyl-carrier protein + (L-Prolyl)adenylate <=> AMP + L-Prolyl-[pcp]  (cytosol)
   Genes: Soil736|Soil736.peg.1864

28. R12056_c
   L-Proline + ATP <=> Diphosphate + (L-Prolyl)adenylate  (cytosol)
   Genes: Soil736|Soil736.peg.750 or Soil736|Soil736.peg.5061 or Soil736|Soil736.peg.4157

29. BIOMASS_Reaction
   0.00650293 Fe2+ + 0.214074 L-Proline + 0.000557809 CoA + 0.139553 UTP + 0.00504062 Calcium + 0.0917461 L-Histidine + 0.436303 L-Leucine + 0.245675 L-Threonine + 0.233442 L-Asparagine + 0.000330231 Zinc + 0.000215957 S-Adenosyl-L-methionine + 0.000215957 Pyridoxal 5'-phosphate + 0.000215957 5,10-Methylenetetrahydrofolate + 0.00756142 Fe3+ + 0.409798 L-Valine + 47.0666 H2O + 9.68419e-05 Menaquinol 8 + 0.000669178 Mn2+ + 0.281354 L-Isoleucine + 0.000215957 10-Formyltetrahydrofolate + 0.000215957 Thiamine diphosphate + 0.000215957 Riboflavin + 0.0253397 DATP + 0.59329 Glycine + 52.4155 ATP + 0.497466 L-Alanine + 0.000215957 FAD + 0.0261638 DGTP + 0.0261638 DCTP + 0.254849 L-Glutamine + 0.0253397 DTTP + 0.233442 L-Aspartate + 0.00504062 Chloride + 0.000432883 NADP+ + 0.208303 GTP + 0.208977 L-Serine + 0.0886878 L-Cysteine + 0.004201 Sulfate + 0.148832 L-Methionine + 0.129292 CTP + 0.000686609 Cu2+ + 0.00840103 Magnesium + 0.286451 L-Arginine + 0.133541 L-Tyrosine + 0.332324 L-Lysine + 0.000215957 5,6,7,8-Tetrahydrofolate + 0.00177318 NAD+ + 0.254849 L-Glutamate + 9.68419e-05 Co2+ + 0.0550478 L-Tryptophan + 0.189029 Potassium + 0.179414 L-Phenylalanine + 0.0968419 Undecaprenyl-diphospho-N-acetylmuramoyl-(N-acetylglucosamine)-L-ala-D-glu-meso-2,6-diaminopimeloyl-D-ala-D-ala => 52.2462 H+ + 0.749462 Diphosphate + 52.2462 ADP + 52.242 Phosphate + Biomass  (cytosol)

30. MNXR117383_c
   L-RHAMNOFURANOSE + NAD(P)+ => H+ + L-rhamnono-1,4-lactone + NAD(P)H  (cytosol)
   Genes: Soil736|Soil736.peg.4157 or Soil736|Soil736.peg.5061

31. MNXR115703_c
   2 H+ + anthraniloyl-CoA + O2 + 2 NAD(P)H => 2-amino-5-oxocyclohex-1-enecarboxyl-CoA + H2O + 2 NAD(P)+  (cytosol)
   Genes: Soil736|Soil736.peg.3869

32. MNXR118956_c
   2 D-Glucose 6-phosphate + NAD(P)+ <=> H+ + 6-phospho-D-glucono-1,5-lactone + NAD(P)H  (cytosol)
   Genes: Soil736|Soil736.peg.3943 or Soil736|Soil736.peg.32 or Soil736|Soil736.peg.2608

33. MNXR114918_c
   3 H+ + 2 3 Hydroxyanthranilate + O2 + NAD(P)H => CO2 + 2 Ammonium + Catechol + NAD(P)+  (cytosol)
   Genes: Soil736|Soil736.peg.1014

34. MNXR117346_c
   H+ + 2,5-didehydro-D-gluconate + NAD(P)H <=> 2-keto-L-gulonate + NAD(P)+  (cytosol)
   Genes: Soil736|Soil736.peg.2388

35. MNXR96458_c
   Catechol + O2 => 2 H+ + Cis,cis-Muconate  (cytosol)
   Genes: none (spontaneous)

36. MNXR101764_c
   H+ + Cis,cis-Muconate <=> Mucolactone  (cytosol)
   Genes: Soil736|Soil736.peg.195

37. MNXR101766_c
   Mucolactone <=> 5-Oxo-4,5-dihydrofuran-2-acetate  (cytosol)

38. MNXR102247_c
   H2O + 5-Oxo-4,5-dihydrofuran-2-acetate => H+ + 3-Oxoadipate  (cytosol)
   Genes: Soil736|Soil736.peg.1876 or Soil736|Soil736.peg.2455 or Soil736|Soil736.peg.525 or Soil736|Soil736.peg.535

39. MNXR94940_c
   3-Oxoadipate + Succinyl-CoA => 3-Oxoadipyl-CoA + Succinate  (cytosol)
   Genes: Soil736|Soil736.peg.1484 or Soil736|Soil736.peg.1968 or Soil736|Soil736.peg.3174 or Soil736|Soil736.peg.3474 or Soil736|Soil736.peg.4943 or Soil736|Soil736.peg.754

40. MNXR94967_c
   CoA + 3-Oxoadipyl-CoA => Acetyl-CoA + Succinyl-CoA  (cytosol)
   Genes: Soil736|Soil736.peg.1265

41. MNXR95193_c
   Acetoacetate + Acetyl-CoA => Acetoacetyl-CoA + Acetate  (cytosol)
   Genes: Soil736|Soil736.peg.3687

42. MNXR100660_c
   Acetoacetyl-CoA + H2O + Acetyl-CoA => H+ + CoA + Hydroxymethylglutaryl CoA C27H39N7O20P3S  (cytosol)
   Genes: Soil736|Soil736.peg.5100

43. MNXR100662_c
   Hydroxymethylglutaryl CoA C27H39N7O20P3S => Acetoacetate + Acetyl-CoA  (cytosol)
   Genes: Soil736|Soil736.peg.1266 or Soil736|Soil736.peg.3254

44. MNXR102148_c
   Acetoacetate + Succinyl-CoA => Acetoacetyl-CoA + Succinate  (cytosol)

45. MNXR95194_c_2
   CoA + Acetoacetyl-CoA => 2 Acetyl-CoA  (cytosol)
   Genes: Soil736|Soil736.peg.3585 or Soil736|Soil736.peg.753

46. MNXR95202_c
   Dodecanoyl CoA n C120CoA C33H54N7O17P3S + Acetyl-CoA <=> CoA + 3-Oxotetradecanoyl-CoA  (cytosol)
   Genes: Soil736|Soil736.peg.3585 or Soil736|Soil736.peg.753

47. MNXR95201_c_2
   CoA + 3-Oxotetradecanoyl-CoA => Acetyl-CoA + Dodecanoyl-CoA (n-C12:0CoA)  (cytosol)
   Genes: Soil736|Soil736.peg.3585 or Soil736|Soil736.peg.753

48. MNXR95204_c
   CoA + 3-Oxooctadecanoyl-CoA <=> Acetyl-CoA + Palmitoyl-CoA (n-C16:0CoA)  (cytosol)
   Genes: none (spontaneous)

49. MNXR95219_c
   Acetyl-CoA + ATP + Bicarbonate => H+ + Malonyl-CoA + ADP + Phosphate  (cytosol)

50. MNXR99382_c
   3 H+ + Malonyl-CoA + 2 NADPH + Octanoate (n-C8:0) => CoA + CO2 + Decanoate (n-C10:0) + H2O + 2 NADP+  (cytosol)
   Genes: Soil736|Soil736.peg.4831 or Soil736|Soil736.peg.755

51. MNXR99386_c
   3 H+ + Decanoate (n-C10:0) + Malonyl-CoA + 2 NADPH => CoA + CO2 + Dodecanoate (n-C12:0) + H2O + 2 NADP+  (cytosol)
   Genes: Soil736|Soil736.peg.4831 or Soil736|Soil736.peg.5340 or Soil736|Soil736.peg.755

52. MNXR99390_c
   3 H+ + Dodecanoate (n-C12:0) + Malonyl-CoA + 2 NADPH => CoA + CO2 + Tetradecanoate (n-C14:0) + H2O + 2 NADP+  (cytosol)
   Genes: Soil736|Soil736.peg.4831 or Soil736|Soil736.peg.755

53. MNXR99145_c
   CoA + Tetradecanoate (n-C14:0) + ATP => Diphosphate + AMP + Tetradecanoyl-CoA (n-C14:0CoA)  (cytosol)
   Genes: Soil736|Soil736.peg.158 or Soil736|Soil736.peg.2289 or Soil736|Soil736.peg.3633 or Soil736|Soil736.peg.4356 or Soil736|Soil736.peg.4752

54. MNXR95300_c
   Tetradecanoyl-CoA (n-C14:0CoA) + FAD <=> FADH2 + Trans-Tetradec-2-enoyl-CoA  (cytosol)
   Genes: Soil736|Soil736.peg.4934

55. MNXR96940_c
   Tetradecenoyl-CoA (n-C14:1CoA) <=> Trans-Tetradec-2-enoyl-CoA  (cytosol)
   Genes: Soil736|Soil736.peg.2073 or Soil736|Soil736.peg.3586

56. MNXR95315_c
   H+ + NADH + Trans-Tetradec-2-enoyl-CoA => Tetradecanoyl-CoA (n-C14:0CoA) + NAD+  (cytosol)
   Genes: Soil736|Soil736.peg.3912 and Soil736|Soil736.peg.1108 and Soil736|Soil736.peg.1234 and Soil736|Soil736.peg.4551

57. MNXR99129_c
   H2O + Tetradecanoyl-CoA (n-C14:0CoA) => H+ + CoA + Tetradecanoate (n-C14:0)  (cytosol)
   Genes: Soil736|Soil736.peg.3286

58. MNXR99245_c
   7 CoA + Tetradecanoate (n-C14:0) + 6 H2O + ATP + 6 FAD + 6 NAD+ => 6 H+ + 6 NADH + Diphosphate + AMP + 7 Acetyl-CoA + 6 FADH2  (cytosol)
   Genes: Soil736|Soil736.peg.3951 and Soil736|Soil736.peg.545

59. MNXR95376_c
   Acetyl-CoA + Acyl carrier protein <=> CoA + Acetyl-ACP  (cytosol)
   Genes: Soil736|Soil736.peg.765

60. MNXR100912_c
   H+ + Acetyl-ACP + Malonyl-[acyl-carrier protein] => Acetoacetyl-ACP + CO2 + Acyl carrier protein  (cytosol)
   Genes: Soil736|Soil736.peg.3790 or Soil736|Soil736.peg.5338

61. MNXR96373_c
   11 H+ + Acetoacetyl-ACP + 3 Malonyl-[acyl-carrier protein] + 8 NADPH => 3 CO2 + 4 H2O + 8 NADP+ + 3 Acyl carrier protein + Decanoyl-ACP (n-C10:0ACP)  (cytosol)
   Genes: Soil736|Soil736.peg.754

62. MNXR94955_c
   H+ + Malonyl-[acyl-carrier protein] + Decanoyl-ACP (n-C10:0ACP) => CO2 + 3-Oxododecanoyl-[acyl-carrier protein] + Acyl carrier protein  (cytosol)
   Genes: Soil736|Soil736.peg.3790 or Soil736|Soil736.peg.5338

63. MNXR94942_c
   H+ + 3-Oxododecanoyl-[acyl-carrier protein] + NADPH <=> (R)-3-Hydroxydodecanoyl-[acyl-carrier protein] + NADP+  (cytosol)
   Genes: Soil736|Soil736.peg.1484 or Soil736|Soil736.peg.1968 or Soil736|Soil736.peg.3174 or Soil736|Soil736.peg.3474 or Soil736|Soil736.peg.4943 or Soil736|Soil736.peg.754

64. MNXR94870_c
   CoA + (R)-3-Hydroxydodecanoyl-[acyl-carrier protein] <=> (R)-3-Hydroxydodecanoyl-CoA + Acyl carrier protein  (cytosol)

65. MNXR104021_c
   H+ + NADPH + 3-Oxododecanoyl-CoA <=> (R)-3-Hydroxydodecanoyl-CoA + NADP+  (cytosol)
   Genes: Soil736|Soil736.peg.4943

66. MNXR95141_c
   ATP + Tetradecenoate (n-C14:1) + Acyl carrier protein => Diphosphate + AMP + Cis-tetradec-7-enoyl-[acyl-carrier protein] (n-C14:1)  (cytosol)

67. MNXR94960_c
   H+ + Cis-tetradec-7-enoyl-[acyl-carrier protein] (n-C14:1) + Malonyl-[acyl-carrier protein] => CO2 + 3-oxo-cis-palm-9-eoyl-[acyl-carrier protein] + Acyl carrier protein  (cytosol)
   Genes: Soil736|Soil736.peg.3790 or Soil736|Soil736.peg.5338

68. MNXR94947_c
   H+ + NADPH + 3-oxo-cis-palm-9-eoyl-[acyl-carrier protein] => NADP+ + (R)-3-hydroxy-cis-palm-9-eoyl-[acyl-carrier protein]  (cytosol)
   Genes: Soil736|Soil736.peg.1484 or Soil736|Soil736.peg.1968 or Soil736|Soil736.peg.3174 or Soil736|Soil736.peg.3474 or Soil736|Soil736.peg.4943 or Soil736|Soil736.peg.754

69. MNXR94882_c
   (R)-3-hydroxy-cis-palm-9-eoyl-[acyl-carrier protein] => H2O + Trans-3-cis-9-palmitoleoyl-[acyl-carrier protein]  (cytosol)

70. MNXR97858_c
   H+ + Trans-3-cis-9-palmitoleoyl-[acyl-carrier protein] + NADPH => NADP+ + Cis-hexadec-9-enoyl-[acyl-carrier protein] (n-C16:1)  (cytosol)

71. MNXR94962_c
   H+ + Malonyl-[acyl-carrier protein] + Cis-hexadec-9-enoyl-[acyl-carrier protein] (n-C16:1) => CO2 + 3-oxo-cis-vacc-11-enoyl-[acyl-carrier protein] + Acyl carrier protein  (cytosol)
   Genes: Soil736|Soil736.peg.3790 or Soil736|Soil736.peg.5338

72. MNXR94949_c
   H+ + NADPH + 3-oxo-cis-vacc-11-enoyl-[acyl-carrier protein] => NADP+ + (R)-3-hydroxy-cis-vacc-11-enoyl-[acyl-carrier protein]  (cytosol)
   Genes: Soil736|Soil736.peg.1484 or Soil736|Soil736.peg.1968 or Soil736|Soil736.peg.3174 or Soil736|Soil736.peg.3474 or Soil736|Soil736.peg.4943 or Soil736|Soil736.peg.754

73. MNXR94884_c
   (R)-3-hydroxy-cis-vacc-11-enoyl-[acyl-carrier protein] => H2O + Trans-3-cis-11-vacceoyl-[acyl-carrier protein]  (cytosol)

74. MNXR97861_c
   H+ + NADH + Trans-3-cis-11-vacceoyl-[acyl-carrier protein] => NAD+ + Cis-octadec-11-enoyl-[acyl-carrier protein] (n-C18:1)  (cytosol)

75. MNXR95401_c
   H+ + Cis-octadec-11-enoyl-[acyl-carrier protein] (n-C18:1) + Phosphate => Octadecanoyl-phosphate (n-C18:1) + Acyl carrier protein  (cytosol)
   Genes: Soil736|Soil736.peg.2243

76. MNXR95882_c
   Octadecanoyl-phosphate (n-C18:1) + H2O => 2 H+ + Octadecenoate (n-C18:1) + Phosphate  (cytosol)

77. MNXR99168_c
   CoA + ATP + Octadecenoate (n-C18:1) => Diphosphate + AMP + Octadecenoyl-CoA (n-C18:1CoA)  (cytosol)
   Genes: Soil736|Soil736.peg.158 or Soil736|Soil736.peg.2289 or Soil736|Soil736.peg.3633 or Soil736|Soil736.peg.4356 or Soil736|Soil736.peg.4752

78. MNXR96942_c
   Octadecenoyl-CoA (n-C18:1CoA) <=> Trans-Octadec-2-enoyl-CoA  (cytosol)
   Genes: Soil736|Soil736.peg.4388

79. MNXR95317_c
   Stearoyl-CoA (n-C18:0CoA) + FAD <=> FADH2 + Trans-Octadec-2-enoyl-CoA  (cytosol)
   Genes: Soil736|Soil736.peg.1076 or Soil736|Soil736.peg.766

80. MNXR97893_c
   (S)-3-Hydroxyoctadecanoyl-CoA <=> H2O + Trans-Octadec-2-enoyl-CoA  (cytosol)
   Genes: Soil736|Soil736.peg.2073 or Soil736|Soil736.peg.2168

81. MNXR99134_c
   Octadecenoyl-CoA (n-C18:1CoA) + H2O => H+ + CoA + Octadecenoate (n-C18:1)  (cytosol)
   Genes: Soil736|Soil736.peg.3286

82. MNXR99246_c
   9 CoA + 8 H2O + ATP + Octadecenoate (n-C18:1) + 7 FAD + 8 NAD+ => 8 H+ + 8 NADH + Diphosphate + AMP + 9 Acetyl-CoA + 7 FADH2  (cytosol)
   Genes: Soil736|Soil736.peg.3951 and Soil736|Soil736.peg.545

83. MNXR138054_c
   H2O + Acetyl-CoA + 2,3,4,5-Tetrahydrodipicolinate => CoA + N Acetyl L 2 amino 6 oxopimelate C9H11NO6  (cytosol)
   Genes: Soil736|Soil736.peg.4720

84. MNXR95903_c
   N Acetyl L 2 amino 6 oxopimelate C9H11NO6 + L-Glutamate => N6 Acetyl LL 2 6 diaminopimelate C9H15N2O5 + 2-Oxoglutarate  (cytosol)
   Genes: Soil736|Soil736.peg.2456

85. MNXR95477_c
   N6 Acetyl LL 2 6 diaminopimelate C9H15N2O5 + H2O <=> Acetate + LL-2,6-Diaminoheptanedioate  (cytosol)
   Genes: Soil736|Soil736.peg.4141

86. MNXR95269_c
   Acetate + ATP <=> Acetyl phosphate + ADP  (cytosol)
   Genes: Soil736|Soil736.peg.1253 or Soil736|Soil736.peg.2569 or Soil736|Soil736.peg.4030 or Soil736|Soil736.peg.4326 or (Soil736|Soil736.peg.4326 and Soil736|Soil736.peg.4327)

87. MNXR95427_c
   H2O + Acetyl phosphate => H+ + Acetate + Phosphate  (cytosol)

88. MNXR95413_c
   CoA + Acetate + ATP => Diphosphate + AMP + Acetyl-CoA  (cytosol)
   Genes: Soil736|Soil736.peg.1360 or Soil736|Soil736.peg.2246 or Soil736|Soil736.peg.3855 or Soil736|Soil736.peg.4379

89. MNXR96217_c
   Butyrate (n-C4:0) + Acetyl-CoA => Butanoyl-CoA + Acetate  (cytosol)
   Genes: Soil736|Soil736.peg.2893 or Soil736|Soil736.peg.2894 or Soil736|Soil736.peg.395 or Soil736|Soil736.peg.4824 or (Soil736|Soil736.peg.2893 and Soil736|Soil736.peg.396) or (Soil736|Soil736.peg.3695 and Soil736|Soil736.peg.490) or (Soil736|Soil736.peg.396 and Soil736|Soil736.peg.4824) or (Soil736|Soil736.peg.396 and Soil736|Soil736.peg.720)

90. MNXR106854_c
   Butanoyl-CoA + Acetate <=> Acetyl-CoA + Butyrate  (cytosol)
   Genes: Soil736|Soil736.peg.1178

91. MNXR96920_c
   H2O + Acetyl-CoA + Oxaloacetate => H+ + CoA + Citrate  (cytosol)
   Genes: Soil736|Soil736.peg.1212 or Soil736|Soil736.peg.2892 or Soil736|Soil736.peg.4039

92. MNXR95384_c
   Citrate <=> Isocitrate  (cytosol)
   Genes: Soil736|Soil736.peg.4755

93. MNXR95387_c
   H2O + Cis-Aconitate <=> Isocitrate  (cytosol)
   Genes: Soil736|Soil736.peg.4151

94. MNXR100781_c
   NADP+ + Isocitrate <=> CO2 + 2-Oxoglutarate + NADPH  (cytosol)
   Genes: Soil736|Soil736.peg.3711

95. MNXR95186_c
   4-Aminobutanoate + 2-Oxoglutarate => Succinic semialdehyde + L-Glutamate  (cytosol)
   Genes: Soil736|Soil736.peg.3679 or Soil736|Soil736.peg.5102

96. MNXR104370_c
   Succinic semialdehyde + Isochorismate => Pyruvate + 2-Succinyl-6-hydroxy-2,4-cyclohexadiene-1-carboxylate  (cytosol)
   Genes: Soil736|Soil736.peg.3716

97. MNXR104613_c
   2-Succinyl-6-hydroxy-2,4-cyclohexadiene-1-carboxylate => O-Succinylbenzoate + H2O  (cytosol)
   Genes: Soil736|Soil736.peg.4507

98. MNXR104612_c
   CoA + O-Succinylbenzoate + ATP => Diphosphate + O-Succinylbenzoyl-CoA + AMP  (cytosol)
   Genes: Soil736|Soil736.peg.3726

99. MNXR96324_c
   4 H+ + O-Succinylbenzoyl-CoA + CoA <=> Benzoyl-CoA + Succinyl-CoA  (cytosol)
   Genes: Soil736|Soil736.peg.1979

100. MNXR104614_c
   4 H+ + Benzoate + Succinyl-CoA <=> Benzoyl-CoA + Succinate  (cytosol)
   Genes: Soil736|Soil736.peg.4507

101. MNXR138582_c
   Methylisocitrate <=> Pyruvate + Succinate  (cytosol)

102. MNXR95260_c
   H+ + 2-Oxobutanoate + Pyruvate => (S)-2-Aceto-2-hydroxybutanoate + CO2  (cytosol)
   Genes: Soil736|Soil736.peg.2147

103. MNXR100902_c
   H+ + (S)-2-Aceto-2-hydroxybutanoate + NADPH => (R)-2,3-Dihydroxy-3-methylpentanoate + NADP+  (cytosol)
   Genes: Soil736|Soil736.peg.3095

104. MNXR97359_c
   (R)-2,3-Dihydroxy-3-methylpentanoate => H2O + (S)-3-Methyl-2-oxopentanoate  (cytosol)
   Genes: Soil736|Soil736.peg.1971 or Soil736|Soil736.peg.2424 or Soil736|Soil736.peg.98

105. MNXR96228_c
   2-Oxoglutarate + L-Isoleucine <=> (S)-3-Methyl-2-oxopentanoate + L-Glutamate  (cytosol)
   Genes: Soil736|Soil736.peg.4704

106. MNXR102174_c
   CoA + (S)-3-Methyl-2-oxopentanoate + NAD+ => NADH + CO2 + 2-Methylbutanoyl-CoA  (cytosol)
   Genes: none (spontaneous)

107. MNXR95309_c
   O2 + 2 2-Methylbutanoyl-CoA => 2 H2O + 2 Trans-2-Methylbut-2-enoyl-CoA  (cytosol)
   Genes: Soil736|Soil736.peg.4934

108. MNXR97894_c
   H2O + Trans-2-Methylbut-2-enoyl-CoA <=> (S)-3-Hydroxy-2-methylbutyryl-CoA  (cytosol)
   Genes: Soil736|Soil736.peg.1930 or Soil736|Soil736.peg.47 or Soil736|Soil736.peg.5421 or Soil736|Soil736.peg.625

109. MNXR100550_c
   (S)-3-Hydroxy-2-methylbutyryl-CoA + NAD+ <=> H+ + NADH + 2-Methyl-3-acetoacetyl-CoA  (cytosol)

110. MNXR95195_c
   CoA + 2-Methyl-3-acetoacetyl-CoA => Acetyl-CoA + Propanoyl-CoA  (cytosol)
   Genes: Soil736|Soil736.peg.3790 or Soil736|Soil736.peg.5338

111. MNXR99416_c
   8 H+ + Acetyl-CoA + 3 Malonyl-CoA + 6 NADPH => 4 CoA + 3 CO2 + 2 H2O + 6 NADP+ + Octanoate (n-C8:0)  (cytosol)
   Genes: Soil736|Soil736.peg.2702 or (Soil736|Soil736.peg.2702 and Soil736|Soil736.peg.3818)

112. MNXR95148_c
   ATP + Octanoate (n-C8:0) + Acyl carrier protein => Diphosphate + AMP + Octanoyl-ACP (n-C8:0ACP)  (cytosol)
   Genes: Soil736|Soil736.peg.1505

113. MNXR94954_c
   H+ + Malonyl-[acyl-carrier protein] + Octanoyl-ACP (n-C8:0ACP) => CO2 + 3-Oxodecanoyl-[acyl-carrier protein] + Acyl carrier protein  (cytosol)
   Genes: Soil736|Soil736.peg.3790 or Soil736|Soil736.peg.5338

114. MNXR94941_c
   H+ + 3-Oxodecanoyl-[acyl-carrier protein] + NADPH => NADP+ + (R)-3-Hydroxydecanoyl-[acyl-carrier protein]  (cytosol)
   Genes: Soil736|Soil736.peg.1484

115. MNXR94876_c
   (R)-3-Hydroxydecanoyl-[acyl-carrier protein] => H2O + Trans-Dec-2-enoyl-[acyl-carrier protein]  (cytosol)

116. MNXR104659_c
   Trans-Dec-2-enoyl-[acyl-carrier protein] <=> Cis-dec-3-enoyl-[acyl-carrier protein] (n-C10:1)  (cytosol)
   Genes: Soil736|Soil736.peg.700

117. MNXR94956_c
   H+ + Malonyl-[acyl-carrier protein] + Cis-dec-3-enoyl-[acyl-carrier protein] (n-C10:1) => CO2 + 3-oxo-cis-dodec-5-enoyl-[acyl-carrier protein] + Acyl carrier protein  (cytosol)
   Genes: Soil736|Soil736.peg.3790 or Soil736|Soil736.peg.5338

118. MNXR94943_c
   H+ + NADPH + 3-oxo-cis-dodec-5-enoyl-[acyl-carrier protein] => NADP+ + (R)-3-hydroxy-cis-dodec-5-enoyl-[acyl-carrier protein]  (cytosol)
   Genes: Soil736|Soil736.peg.1484 or Soil736|Soil736.peg.1968 or Soil736|Soil736.peg.3174 or Soil736|Soil736.peg.3474 or Soil736|Soil736.peg.4943 or Soil736|Soil736.peg.754

119. MNXR94878_c
   (R)-3-hydroxy-cis-dodec-5-enoyl-[acyl-carrier protein] => H2O + Trans-3-cis-5-dodecenoyl-[acyl-carrier protein]  (cytosol)

120. MNXR97850_c
   H+ + Trans-3-cis-5-dodecenoyl-[acyl-carrier protein] + NADPH => Cis-dodec-5-enoyl-[acyl-carrier protein] (n-C12:1) + NADP+  (cytosol)

121. MNXR94958_c
   H+ + Cis-dodec-5-enoyl-[acyl-carrier protein] (n-C12:1) + Malonyl-[acyl-carrier protein] => CO2 + 3-oxo-cis-myristol-7-eoyl-[acyl-carrier protein] + Acyl carrier protein  (cytosol)
   Genes: Soil736|Soil736.peg.3790 or Soil736|Soil736.peg.5338

122. MNXR94945_c
   H+ + NADPH + 3-oxo-cis-myristol-7-eoyl-[acyl-carrier protein] => NADP+ + (R)-3-hydroxy-cis-myristol-7-eoyl-[acyl-carrier protein]  (cytosol)
   Genes: Soil736|Soil736.peg.1484 or Soil736|Soil736.peg.1968 or Soil736|Soil736.peg.3174 or Soil736|Soil736.peg.3474 or Soil736|Soil736.peg.4943 or Soil736|Soil736.peg.754

123. MNXR94880_c
   (R)-3-hydroxy-cis-myristol-7-eoyl-[acyl-carrier protein] => H2O + Trans-3-cis-7-myristoleoyl-[acyl-carrier protein]  (cytosol)

124. MNXR97853_c
   H+ + NADH + Trans-3-cis-7-myristoleoyl-[acyl-carrier protein] => Cis-tetradec-7-enoyl-[acyl-carrier protein] (n-C14:1) + NAD+  (cytosol)

125. MNXR95397_c
   H+ + Cis-tetradec-7-enoyl-[acyl-carrier protein] (n-C14:1) + Phosphate => Tetradecanoyl-phosphate (n-C14:1) + Acyl carrier protein  (cytosol)

126. MNXR95878_c
   Tetradecanoyl-phosphate (n-C14:1) + H2O => 2 H+ + Tetradecenoate (n-C14:1) + Phosphate  (cytosol)
   Genes: Soil736|Soil736.peg.1941

127. MNXR101421_c
   Malonyl-CoA + Acyl carrier protein <=> CoA + Malonyl-[acyl-carrier protein]  (cytosol)
   Genes: Soil736|Soil736.peg.2264

128. MNXR94959_c
   H+ + Malonyl-[acyl-carrier protein] + Myristoyl-ACP (n-C14:0ACP) => CO2 + 3-Oxohexadecanoyl-[acyl-carrier protein] + Acyl carrier protein  (cytosol)
   Genes: Soil736|Soil736.peg.3790 or Soil736|Soil736.peg.5338

129. MNXR94946_c
   H+ + 3-Oxohexadecanoyl-[acyl-carrier protein] + NADPH <=> R-3-hydroxypalmitoyl-[acyl-carrier protein] + NADP+  (cytosol)
   Genes: Soil736|Soil736.peg.1484 or Soil736|Soil736.peg.1968 or Soil736|Soil736.peg.3174 or Soil736|Soil736.peg.3474 or Soil736|Soil736.peg.4943 or Soil736|Soil736.peg.754

130. MNXR94881_c
   R-3-hydroxypalmitoyl-[acyl-carrier protein] => H2O + Trans-Hexadec-2-enoyl-[acyl-carrier protein]  (cytosol)

131. MNXR97856_c
   H+ + Trans-Hexadec-2-enoyl-[acyl-carrier protein] + NADPH => Palmitoyl-ACP (n-C16:0ACP) + NADP+  (cytosol)

132. MNXR94961_c
   H+ + Malonyl-[acyl-carrier protein] + Palmitoyl-ACP (n-C16:0ACP) => CO2 + 3-Oxooctadecanoyl-[acyl-carrier protein] + Acyl carrier protein  (cytosol)
   Genes: Soil736|Soil736.peg.3790 or Soil736|Soil736.peg.5338

133. MNXR94948_c
   H+ + 3-Oxooctadecanoyl-[acyl-carrier protein] + NADPH <=> NADP+ + (R)-3-Hydroxyoctadecanoyl-[acyl-carrier protein]  (cytosol)
   Genes: Soil736|Soil736.peg.1484 or Soil736|Soil736.peg.1968 or Soil736|Soil736.peg.3174 or Soil736|Soil736.peg.3474 or Soil736|Soil736.peg.4943 or Soil736|Soil736.peg.754

134. MNXR94883_c
   (R)-3-Hydroxyoctadecanoyl-[acyl-carrier protein] => H2O + Trans-octadec-2-enoyl-[acyl-carrier protein]  (cytosol)

135. MNXR97859_c
   H+ + NADH + Trans-octadec-2-enoyl-[acyl-carrier protein] => Octadecanoyl-ACP (n-C18:0ACP) + NAD+  (cytosol)

136. MNXR95400_c
   H+ + Octadecanoyl-ACP (n-C18:0ACP) + Phosphate => Octadecanoyl-phosphate (n-C18:0) + Acyl carrier protein  (cytosol)

137. MNXR95881_c
   Octadecanoyl-phosphate (n-C18:0) + H2O => 2 H+ + Octadecanoate (n-C18:0) + Phosphate  (cytosol)
   Genes: Soil736|Soil736.peg.1941

138. MNXR99259_c
   9 CoA + 8 H2O + Octadecanoate (n-C18:0) + ATP + 8 FAD + 8 NAD+ => 8 H+ + 8 NADH + Diphosphate + AMP + 9 Acetyl-CoA + 8 FADH2  (cytosol)
   Genes: Soil736|Soil736.peg.4831 or Soil736|Soil736.peg.755

139. MNXR138455_c
   Acetyl-CoA + D-Glucosamine 1-phosphate => H+ + CoA + N-Acetyl-D-glucosamine 1-phosphate  (cytosol)

140. MNXR137995_c
   N-Acetyl-D-glucosamine 6-phosphate <=> N-Acetyl-D-glucosamine 1-phosphate  (cytosol)
   Genes: Soil736|Soil736.peg.5509 or Soil736|Soil736.peg.5510 or (Soil736|Soil736.peg.1459 and Soil736|Soil736.peg.5509)

141. MNXR138899_c
   H+ + UTP + N-Acetyl-D-glucosamine 1-phosphate => Diphosphate + UDP-N-acetyl-D-glucosamine  (cytosol)
   Genes: Soil736|Soil736.peg.4561

142. MNXR105025_c
   H2O + UDP-N-acetyl-D-glucosamine => H+ + UDP + N-Acetyl-D-mannosamine  (cytosol)

143. MNXR95805_c
   N-Acetyl-D-mannosamine + ATP => H+ + N-Acetyl-D-mannosamine 6-phosphate + ADP  (cytosol)
   Genes: Soil736|Soil736.peg.3736

144. MNXR95804_c
   N-Acetyl-D-mannosamine 6-phosphate <=> N-Acetyl-D-glucosamine 6-phosphate  (cytosol)

145. MNXR95528_c
   H2O + N-Acetyl-D-glucosamine 6-phosphate => Acetate + D-Glucosamine 6-phosphate  (cytosol)

146. MNXR97007_c
   O-Acetyl-L-serine + Hydrogen sulfide <=> Acetate + L-Cysteine  (cytosol)
   Genes: Soil736|Soil736.peg.1178

147. MNXR134353_c
   L-Cysteine + O Acetyl L homoserine C6H11NO4 <=> H+ + Acetate + Cystathionine  (cytosol)
   Genes: Soil736|Soil736.peg.4325

148. MNXR115659_c
   Acetate + a 2,3,4-saturated fatty acyl CoA => Acetyl-CoA + a 2,3,4-saturated fatty acid  (cytosol)
   Genes: Soil736|Soil736.peg.1482 or Soil736|Soil736.peg.1430

149. MNXR100751_c
   Hexanoate (n-C6:0) + Acetyl-CoA => Hexanoyl-CoA (n-C6:0CoA) + Acetate  (cytosol)
   Genes: Soil736|Soil736.peg.1620

150. MNXR95303_c
   Hexanoyl-CoA (n-C6:0CoA) + FAD <=> FADH2 + Trans-Hex-2-enoyl-CoA  (cytosol)
   Genes: Soil736|Soil736.peg.4934

151. MNXR95308_c
   H+ + NADH + Trans-Hex-2-enoyl-CoA => Hexanoyl-CoA (n-C6:0CoA) + NAD+  (cytosol)
   Genes: Soil736|Soil736.peg.1076 or Soil736|Soil736.peg.766

152. MNXR99139_c
   Hexanoyl-CoA (n-C6:0CoA) + H2O => H+ + CoA + Hexanoate (n-C6:0)  (cytosol)
   Genes: Soil736|Soil736.peg.3286

153. MNXR117632_c
   H+ + NADH + Trans-Hex-2-enoyl-CoA => Hexanoyl CoA + NAD+  (cytosol)
   Genes: Soil736|Soil736.peg.3716

154. MNXR118595_c
   H+ + Hexanoyl CoA + an oxidized electron-transfer flavoprotein <=> Trans-Hex-2-enoyl-CoA + a reduced electron-transfer flavoprotein  (cytosol)
   Genes: Soil736|Soil736.peg.5587

155. MNXR115931_c
   H+ + Glutaryl-CoA + an oxidized electron-transfer flavoprotein <=> (E)-glutaconyl-CoA + a reduced electron-transfer flavoprotein  (cytosol)
   Genes: Soil736|Soil736.peg.1359 or Soil736|Soil736.peg.1240

156. MNXR115742_c
   H+ + Butanoyl-CoA + an oxidized electron-transfer flavoprotein <=> Crotonoyl-CoA + a reduced electron-transfer flavoprotein  (cytosol)
   Genes: Soil736|Soil736.peg.2980 or Soil736|Soil736.peg.5078 or Soil736|Soil736.peg.5497

157. MNXR95305_c
   H+ + NADH + Crotonoyl-CoA => Butanoyl-CoA + NAD+  (cytosol)
   Genes: Soil736|Soil736.peg.1076 or Soil736|Soil736.peg.4934 or Soil736|Soil736.peg.766

158. MNXR106951_c
   Acetoacetate + Butanoyl-CoA <=> Acetoacetyl-CoA + Butyrate  (cytosol)
   Genes: Soil736|Soil736.peg.198

159. MNXR107256_c
   H+ + Acetoacetyl-CoA + NADPH => R 3 Hydroxybutanoyl CoA + NADP+  (cytosol)
   Genes: Soil736|Soil736.peg.4831

160. MNXR108069_c
   (S)-3-Hydroxybutanoyl-CoA <=> R 3 Hydroxybutanoyl CoA  (cytosol)
   Genes: Soil736|Soil736.peg.2215 or Soil736|Soil736.peg.3943 or Soil736|Soil736.peg.32

161. MNXR118585_c
   R 3 Hydroxybutanoyl CoA + H2O => H+ + CoA + R 3 Hydroxybutanoate  (cytosol)
   Genes: Soil736|Soil736.peg.3286

162. MNXR96232_c
   R 3 Hydroxybutanoate + NAD+ <=> H+ + NADH + Acetoacetate  (cytosol)
   Genes: Soil736|Soil736.peg.3702 and Soil736|Soil736.peg.3702

163. MNXR95136_c
   CoA + Acetoacetate + ATP => Diphosphate + Acetoacetyl-CoA + AMP  (cytosol)
   Genes: Soil736|Soil736.peg.1078 or Soil736|Soil736.peg.1348 or Soil736|Soil736.peg.3686 or Soil736|Soil736.peg.1347 or Soil736|Soil736.peg.3688 or Soil736|Soil736.peg.191

164. MNXR100565_c
   H+ + Acetoacetyl-CoA + NADPH => (S)-3-Hydroxybutanoyl-CoA + NADP+  (cytosol)
   Genes: Soil736|Soil736.peg.1733 or Soil736|Soil736.peg.2389

165. MNXR97883_c
   (S)-3-Hydroxybutanoyl-CoA <=> H2O + Crotonoyl-CoA  (cytosol)

166. MNXR95302_c
   Crotonoyl-CoA + FADH2 => H+ + Butanoyl-CoA + FAD  (cytosol)
   Genes: Soil736|Soil736.peg.169 or Soil736|Soil736.peg.482 or Soil736|Soil736.peg.1140

167. MNXR96320_c
   Butanal + CoA + NAD+ <=> H+ + NADH + Butanoyl-CoA  (cytosol)
   Genes: Soil736|Soil736.peg.2256

168. MNXR109706_c
   H2O + Crotonoyl-CoA <=> 3-Hydroxybutanoyl-CoA  (cytosol)
   Genes: Soil736|Soil736.peg.3776

169. MNXR109694_c
   3-Hydroxybutanoyl-CoA + NADP+ <=> H+ + Acetoacetyl-CoA + NADPH  (cytosol)
   Genes: Soil736|Soil736.peg.1076

170. MNXR100541_c_3
   (S)-3-Hydroxybutanoyl-CoA + NAD+ => H+ + NADH + Acetoacetyl-CoA  (cytosol)
   Genes: Soil736|Soil736.peg.1241 or Soil736|Soil736.peg.3586

171. MNXR107898_c
   R 3 Hydroxybutanoyl CoA => H2O + Crotonoyl-CoA  (cytosol)
   Genes: Soil736|Soil736.peg.1274

172. MNXR115026_c
   H+ + 2-Methylbutanoyl-CoA + an oxidized electron-transfer flavoprotein <=> Trans-2-Methylbut-2-enoyl-CoA + a reduced electron-transfer flavoprotein  (cytosol)
   Genes: Soil736|Soil736.peg.4016

173. MNXR118568_c
   H+ + Octanoyl-CoA (n-C8:0CoA) + an oxidized electron-transfer flavoprotein <=> Trans-Oct-2-enoyl-CoA + a reduced electron-transfer flavoprotein  (cytosol)
   Genes: Soil736|Soil736.peg.48

174. MNXR118590_c
   H+ + Dodecanoyl-CoA (n-C12:0CoA) + an oxidized electron-transfer flavoprotein <=> Trans-Dodec-2-enoyl-CoA + a reduced electron-transfer flavoprotein  (cytosol)
   Genes: Soil736|Soil736.peg.1577

175. MNXR116210_c
   H+ + cyclohexane-1-carbonyl-CoA + an oxidized electron-transfer flavoprotein <=> cyclohex-1-ene-1-carbonyl-CoA + a reduced electron-transfer flavoprotein  (cytosol)
   Genes: Soil736|Soil736.peg.770

176. MNXR113928_c
   cyclohexane-1-carbonyl-CoA + Electron-transferring flavoprotein <=> cyclohex-1-ene-1-carbonyl-CoA + Reduced electron-transferring flavoprotein  (cytosol)
   Genes: Soil736|Soil736.peg.3314

177. MNXR139277_c
   Propanoyl-CoA + Electron-transferring flavoprotein <=> Acrylyl CoA + Reduced electron-transferring flavoprotein  (cytosol)
   Genes: Soil736|Soil736.peg.4325

178. MNXR113456_c
   Glutaryl-CoA + Electron-transferring flavoprotein <=> (E)-glutaconyl-CoA + Reduced electron-transferring flavoprotein  (cytosol)
   Genes: Soil736|Soil736.peg.1469

179. MNXR107899_c
   H+ + (E)-glutaconyl-CoA => CO2 + Crotonoyl-CoA  (cytosol)
   Genes: Soil736|Soil736.peg.1599

180. MNXR109695_c
   Glutaryl-CoA + Acceptor <=> Reduced acceptor + (E)-glutaconyl-CoA  (cytosol)
   Genes: Soil736|Soil736.peg.2682

181. MNXR106691_c
   Nitrite + H2O + Acceptor <=> Nitrate + Reduced acceptor  (cytosol)
   Genes: Soil736|Soil736.peg.2389 or Soil736|Soil736.peg.554 or Soil736|Soil736.peg.556

182. MNXR134590_c
   NADH + 2 NO + 2 O2 <=> H+ + 2 Nitrate + NAD+  (cytosol)
   Genes: Soil736|Soil736.peg.4302 or Soil736|Soil736.peg.5105 or Soil736|Soil736.peg.5104 or Soil736|Soil736.peg.4303 or Soil736|Soil736.peg.4303 or (Soil736|Soil736.peg.5104 and Soil736|Soil736.peg.4302) or Soil736|Soil736.peg.5105

183. MNXR134591_c
   2 NO + 2 O2 + NADPH <=> H+ + 2 Nitrate + NADP+  (cytosol)
   Genes: Soil736|Soil736.peg.3708

184. MNXR101913_c
   2 H+ + Nitrate + 4 Reducedferredoxin => Nitrite + H2O + 4 Oxidizedferredoxin  (cytosol)
   Genes: Soil736|Soil736.peg.1581

185. MNXR139024_c
   Nitrite + H2O + 2 Ferricytochrome c C42H52FeN8O6S2 <=> 2 H+ + Nitrate + 4 Ferrocytochrome C  (cytosol)
   Genes: Soil736|Soil736.peg.554

186. MNXR138955_c
   4 H+ + O2 + 4 Ferrocytochrome C <=> 2 H2O + 4 Ferricytochrome c C42H52FeN8O6S2  (cytosol)
   Genes: Soil736|Soil736.peg.2786

187. MNXR138959_c
   L-Lactate + 2 Ferricytochrome c C42H52FeN8O6S2 <=> 2 H+ + Pyruvate + 2 Ferrocytochrome C  (cytosol)
   Genes: Soil736|Soil736.peg.1506

188. MNXR95271_c
   H+ + 2 Pyruvate => (S)-2-Acetolactate + CO2  (cytosol)

189. MNXR97523_c_2
   H+ + (S)-2-Acetolactate + NADPH => (R)-2,3-Dihydroxy-3-methylbutanoate + NADP+  (cytosol)
   Genes: Soil736|Soil736.peg.5338 or (Soil736|Soil736.peg.1968 and Soil736|Soil736.peg.2114 and Soil736|Soil736.peg.5338) or (Soil736|Soil736.peg.1968 and Soil736|Soil736.peg.3790 and Soil736|Soil736.peg.5338)

190. MNXR97358_c
   (R)-2,3-Dihydroxy-3-methylbutanoate => H2O + 3-Methyl-2-oxobutanoate  (cytosol)

191. MNXR100879_c
   H2O + Acetyl-CoA + 3-Methyl-2-oxobutanoate => H+ + CoA + 3-Carboxy-3-hydroxy-4-methylpentanoate  (cytosol)
   Genes: Soil736|Soil736.peg.3993

192. MNXR100826_c
   2-Isopropylmaleate + H2O <=> 3-Carboxy-3-hydroxy-4-methylpentanoate  (cytosol)
   Genes: Soil736|Soil736.peg.2789

193. MNXR113536_c
   3-Carboxy-3-hydroxy-4-methylpentanoate => 3-Carboxy-2-hydroxy-4-methylpentanoate  (cytosol)
   Genes: Soil736|Soil736.peg.2726 or Soil736|Soil736.peg.1738 or Soil736|Soil736.peg.2730 or Soil736|Soil736.peg.2503

194. MNXR100878_c
   NAD+ + 3-Carboxy-2-hydroxy-4-methylpentanoate => H+ + NADH + 3-Carboxy-4-methyl-2-oxopentanoate  (cytosol)
   Genes: Soil736|Soil736.peg.4302 and Soil736|Soil736.peg.4303

195. MNXR102180_c
   H+ + 3-Carboxy-4-methyl-2-oxopentanoate => CO2 + 4-Methyl-2-oxopentanoate  (cytosol)

196. MNXR96229_c
   L-Leucine + 2-Oxoglutarate <=> 4-Methyl-2-oxopentanoate + L-Glutamate  (cytosol)
   Genes: Soil736|Soil736.peg.1994 or Soil736|Soil736.peg.4112

197. MNXR102172_c
   CoA + 4-Methyl-2-oxopentanoate + NAD+ => NADH + CO2 + Isovaleryl-CoA  (cytosol)
   Genes: Soil736|Soil736.peg.2048 or (Soil736|Soil736.peg.1912 and Soil736|Soil736.peg.2048) or (Soil736|Soil736.peg.2048 and Soil736|Soil736.peg.4525)

198. MNXR102149_c
   3-Methylbutanoic acid + Succinyl-CoA <=> Succinate + Isovaleryl-CoA  (cytosol)
   Genes: Soil736|Soil736.peg.4346

199. MNXR104615_c
   4-Hydroxybenzoate + Succinyl-CoA <=> Succinate + 4 hydroxybenoyl CoA C28H36N7O18P3S  (cytosol)
   Genes: Soil736|Soil736.peg.3989

200. MNXR104635_c
   CoA + Succinate + ATP <=> ADP + Phosphate + Succinyl-CoA  (cytosol)
   Genes: Soil736|Soil736.peg.1459